Glycerophospholipid metabolism in Homo sapiens (part 1 of 2)
Subsystem of ecModel (SysBioChalmers/EnzymeConstrained_humanModels), a genome-scale metabolic model of Homo sapiens. It holds 330 reactions and 75 genes.

- alkyl-glycerone-3-phosphate + fatty acid-LD-TG2 pool → 2-acyl-1-alkyl-sn-glycero-3-phosphate + H2O in the cytosol. HMR_7597, no gene assigned.
- 1-alkyl-2-acylglycerophosphoethanolamine + H+ + NADPH + O2 → 2 H2O + NADP+ + O-1-alk-1-enyl-2-acyl-sn-glycero-3-phosphoethanolamine in the cytosol. HMR_7601 (EC 1.14.99.19), no gene assigned.
- ATP [mitochondria] + glycerol [mitochondria] + 1.6633e-07 prot_Q6ZS86 [extracellular] → ADP [mitochondria] + H+ [mitochondria] + sn-glycerol-3-phosphate [mitochondria]. (No1), encoded by GK5.
- acyl-CoA-CL pool + sn-glycerol-3-phosphate → pmet_HMR_0579 in the mitochondria. (arm), encoded by GPAM or GPAT3 or GPAT4.
- 0.0030259 prot_Q9HCL2 [extracellular] + pmet_HMR_0579 [mitochondria] → 1-acylglycerol-3P-CL pool [mitochondria] + CoA [mitochondria]. (No1), encoded by GPAM.
- 1-acylglycerol-3P-CL pool + acyl-CoA-CL pool → pmet_HMR_0580 in the mitochondria. (arm), encoded by ABHD5 or AGPAT4 or MBOAT2 or AGPAT5 or AGPAT3 or AGPAT2 or LCLAT1 or AGPAT1.
- 1.4172e-07 prot_Q8WTS1 [extracellular] + pmet_HMR_0580 [mitochondria] → CoA [mitochondria] + phosphatidate-CL pool [mitochondria]. (No1), encoded by ABHD5.
- CTP + H+ + phosphatidate-CL pool → pmet_HMR_0581 in the mitochondria. (arm), encoded by CDS2 or CDS1.
- pmet_HMR_0581 [mitochondria] + 3.1141e-05 prot_O95674 [extracellular] → CDP-diacylglycerol-CL pool [mitochondria] + PPi [mitochondria]. (No1), encoded by CDS2.
- CDP-diacylglycerol-CL pool [mitochondria] + sn-glycerol-3-phosphate [mitochondria] + 2.3148e-05 prot_Q32NB8 [extracellular] → CMP [mitochondria] + PGP-CL pool [mitochondria]. (No1), encoded by PGS1.
- H2O + PGP-CL pool → PG-CL pool + Pi in the mitochondria. HMR_0584 (EC 3.1.3.27), no gene assigned.
- CDP-diacylglycerol-CL pool [mitochondria] + PG-CL pool [mitochondria] + 67.7507 prot_Q9UJA2 [extracellular] → CL pool [mitochondria] + CMP [mitochondria]. (No1), encoded by CRLS1.
- pmet_HMR_0581 [mitochondria] + 3.1141e-05 prot_Q92903 [extracellular] → CDP-diacylglycerol-CL pool [mitochondria] + PPi [mitochondria]. (No2), encoded by CDS1.
- 1.4172e-07 prot_Q9NRZ5 [extracellular] + pmet_HMR_0580 [mitochondria] → CoA [mitochondria] + phosphatidate-CL pool [mitochondria]. (No2), encoded by AGPAT4.
- 1.4172e-07 prot_Q6ZWT7 [extracellular] + pmet_HMR_0580 [mitochondria] → CoA [mitochondria] + phosphatidate-CL pool [mitochondria]. (No3), encoded by MBOAT2.
- 1.4172e-07 prot_Q9NUQ2 [extracellular] + pmet_HMR_0580 [mitochondria] → CoA [mitochondria] + phosphatidate-CL pool [mitochondria]. (No4), encoded by AGPAT5.
- 1.4172e-07 prot_Q9NRZ7 [extracellular] + pmet_HMR_0580 [mitochondria] → CoA [mitochondria] + phosphatidate-CL pool [mitochondria]. (No5), encoded by AGPAT3.
- 1.4172e-07 prot_O15120 [extracellular] + pmet_HMR_0580 [mitochondria] → CoA [mitochondria] + phosphatidate-CL pool [mitochondria]. (No6), encoded by AGPAT2.
- 1.4172e-07 prot_Q6UWP7 [extracellular] + pmet_HMR_0580 [mitochondria] → CoA [mitochondria] + phosphatidate-CL pool [mitochondria]. (No7), encoded by LCLAT1.
- 1.4172e-07 prot_Q99943 [extracellular] + pmet_HMR_0580 [mitochondria] → CoA [mitochondria] + phosphatidate-CL pool [mitochondria]. (No8), encoded by AGPAT1.
- 0.0030259 prot_Q53EU6 [extracellular] + pmet_HMR_0579 [mitochondria] → 1-acylglycerol-3P-CL pool [mitochondria] + CoA [mitochondria]. (No2), encoded by GPAT3.
- 0.0030259 prot_Q86UL3 [extracellular] + pmet_HMR_0579 [mitochondria] → 1-acylglycerol-3P-CL pool [mitochondria] + CoA [mitochondria]. (No3), encoded by GPAT4.
- ATP [cytosol] + glycerol [cytosol] + 1.6633e-07 prot_Q6ZS86 [extracellular] → ADP [cytosol] + H+ [cytosol] + sn-glycerol-3-phosphate [cytosol]. (No1), encoded by GK5.
- sn-glycerol-3-phosphate [cytosol] + ubiquinone [mitochondria] + 8.3417e-06 prot_P43304 [extracellular] → DHAP [cytosol] + ubiquinol [mitochondria]. (No1), encoded by GPD2.
- DHAP [cytosol] + H+ [cytosol] + NADH [cytosol] + 1.1574e-06 prot_Q8N335 [extracellular] → NAD+ [cytosol] + sn-glycerol-3-phosphate [cytosol]. (No1), encoded by GPD1L.
- FAD [cytosol] + sn-glycerol-3-phosphate [cytosol] + 8.3417e-06 prot_P43304 [extracellular] → DHAP [cytosol] + FADH2 [cytosol]. (No1), encoded by GPD2.
- CDP-diacylglycerol-LD-PI pool [cytosol] + sn-glycerol-3-phosphate [cytosol] + 2.3148e-05 prot_Q32NB8 [extracellular] → CMP [cytosol] + H+ [cytosol] + PGP-CL pool [cytosol]. Phosphatidyl-CMP: Glycerophosphate Phosphatidyltransferase (No1), encoded by PGS1.
- H2O [cytosol] + PGP-CL pool [cytosol] + 1.0767e-06 prot_Q8WUK0 [extracellular] → Pi [cytosol] + PG-CL pool [cytosol]. Phosphatidylglycerol Phosphate Phosphatase (Homo Sapiens) (No1), encoded by PTPMT1.
- CDP-diacylglycerol-LD-PI pool [cytosol] + PG-CL pool [cytosol] + 67.7507 prot_Q9UJA2 [extracellular] → CL pool [cytosol] + CMP [cytosol] + H+ [cytosol]. Cardiolipin Synthase (Homo Sapiens) (No1), encoded by CRLS1.
- DHAP [peroxisome] + H+ [peroxisome] + NADH [peroxisome] + 1.1574e-06 prot_Q8N335 [extracellular] → NAD+ [peroxisome] + sn-glycerol-3-phosphate [peroxisome]. (No1), encoded by GPD1L.
- 1-acylglycerol-3P-LD-PC pool + acyl-CoA-LD-PC pool → pmet_HMR_0589 in the cytosol. (arm), encoded by ABHD5 or AGPAT4 or MBOAT2 or AGPAT5 or AGPAT3 or AGPAT2 or LCLAT1 or AGPAT1.
- 1.4172e-07 prot_Q8WTS1 [extracellular] + pmet_HMR_0589 [cytosol] → CoA [cytosol] + phosphatidate-LD-PC pool [cytosol]. (No1), encoded by ABHD5.
- H2O + phosphatidate-LD-PC pool → pmet_HMR_0597 in the cytosol. (arm), encoded by PLPP1 or LPIN2 or PLPPR2 or PLPPR3 or LPIN3 or LPIN1 or PLPP2 or PLPP5 or PLPP3 or PLPP4.
- 7.8468e-07 prot_O14494 [extracellular] + pmet_HMR_0597 [cytosol] → 1,2-diacylglycerol-LD-PC pool [cytosol] + Pi [cytosol]. (No1), encoded by PLPP1.
- 1,2-diacylglycerol-LD-PC pool + CDP-choline + H+ → pmet_HMR_0625 in the cytosol. (arm), encoded by CHPT1 or CEPT1.
- 0.99562 prot_Q8WUD6 [extracellular] + pmet_HMR_0625 [cytosol] → CMP [cytosol] + PC-LD pool [cytosol]. (No1), encoded by CHPT1.
- PC-LD pool [cytosol] + serine [cytosol] + 0.00033333 prot_P48651 [extracellular] → choline [cytosol] + PS-LD pool [cytosol]. (No1), encoded by PTDSS1.
- ATP + choline → pmet_HMR_0636 in the cytosol. (arm), encoded by CHKB or CHKA.
- pmet_HMR_0636 [cytosol] + 3.6155e-06 prot_Q9Y259 [extracellular] → ADP [cytosol] + H+ [cytosol] + phosphocholine [cytosol]. (No1), encoded by CHKB.
- CTP [cytosol] + H+ [cytosol] + phosphocholine [cytosol] + 8.3417e-06 prot_P49585 [extracellular] → CDP-choline [cytosol] + PPi [cytosol]. (No1), encoded by PCYT1A.
- 1,2-diacylglycerol-bile-PC pool + CDP-choline + H+ → pmet_HMR_0468 in the cytosol. (arm), encoded by CHPT1 or CEPT1.
- pmet_HMR_0468 [cytosol] + 0.99562 prot_Q8WUD6 [extracellular] → bile-PC pool [cytosol] + CMP [cytosol]. (No1), encoded by CHPT1.
- 0.0046975 prot_Q9Y6K0 [extracellular] + pmet_HMR_0468 [cytosol] → bile-PC pool [cytosol] + CMP [cytosol]. (No2), encoded by CEPT1.
- pmet_HMR_0636 [cytosol] + 3.6155e-06 prot_P35790 [extracellular] → ADP [cytosol] + H+ [cytosol] + phosphocholine [cytosol]. (No2), encoded by CHKA.
- H+ [cytosol] + PS-LD pool [cytosol] + 0.0052083 prot_Q9UG56 [extracellular] → CO2 [cytosol] + PE-LD pool [cytosol]. (No1), encoded by PISD.
- PE-LD pool [cytosol] + serine [cytosol] + 0.00033333 prot_Q9BVG9 [extracellular] → ethanolamine [cytosol] + PS-LD pool [cytosol]. (No1), encoded by PTDSS2.
- ATP + ethanolamine → pmet_HMR_0648 in the cytosol. (arm), encoded by CHKB or CHKA or ETNK1 or ETNK2.
- 5.1071e-06 prot_Q9Y259 [extracellular] + pmet_HMR_0648 [cytosol] → ADP [cytosol] + ethanolamine-phosphate [cytosol] + H+ [cytosol]. (No1), encoded by CHKB.
- CTP [cytosol] + ethanolamine-phosphate [cytosol] + H+ [cytosol] + 0.0011111 prot_Q99447 [extracellular] → CDP-ethanolamine [cytosol] + PPi [cytosol]. (No1), encoded by PCYT2.
- 1,2-diacylglycerol-LD-PE pool + CDP-ethanolamine → pmet_HMR_0614 in the cytosol. (arm), encoded by CEPT1 or SELENOI.
- 0.0046975 prot_Q9Y6K0 [extracellular] + pmet_HMR_0614 [cytosol] → CMP [cytosol] + PE-LD pool [cytosol]. (No1), encoded by CEPT1.
- H2O + PE-LD pool → pmet_HMR_0642 in the cytosol. (arm), encoded by PLD1 or PLD3 or PLD2.
- 0.00029869 prot_Q13393 [extracellular] + pmet_HMR_0642 [cytosol] → ethanolamine [cytosol] + phosphatidate-LD-PE pool [cytosol]. (No1), encoded by PLD1.
- H2O + phosphatidate-LD-PE pool → pmet_HMR_0598 in the cytosol. (arm), encoded by PLPP1 or LPIN2 or PLPPR2 or PLPPR3 or LPIN3 or LPIN1 or PLPP2 or PLPP5 or PLPP3 or PLPP4.
- 7.8468e-07 prot_O14494 [extracellular] + pmet_HMR_0598 [cytosol] → 1,2-diacylglycerol-LD-PE pool [cytosol] + Pi [cytosol]. (No1), encoded by PLPP1.
- 7.8468e-07 prot_Q92539 [extracellular] + pmet_HMR_0598 [cytosol] → 1,2-diacylglycerol-LD-PE pool [cytosol] + Pi [cytosol]. (No2), encoded by LPIN2.
- 7.8468e-07 prot_Q96GM1 [extracellular] + pmet_HMR_0598 [cytosol] → 1,2-diacylglycerol-LD-PE pool [cytosol] + Pi [cytosol]. (No3), encoded by PLPPR2.
- 7.8468e-07 prot_Q6T4P5 [extracellular] + pmet_HMR_0598 [cytosol] → 1,2-diacylglycerol-LD-PE pool [cytosol] + Pi [cytosol]. (No4), encoded by PLPPR3.
- 7.8468e-07 prot_Q9BQK8 [extracellular] + pmet_HMR_0598 [cytosol] → 1,2-diacylglycerol-LD-PE pool [cytosol] + Pi [cytosol]. (No5), encoded by LPIN3.
- 7.8468e-07 prot_Q14693 [extracellular] + pmet_HMR_0598 [cytosol] → 1,2-diacylglycerol-LD-PE pool [cytosol] + Pi [cytosol]. (No6), encoded by LPIN1.
- 7.8468e-07 prot_O43688 [extracellular] + pmet_HMR_0598 [cytosol] → 1,2-diacylglycerol-LD-PE pool [cytosol] + Pi [cytosol]. (No7), encoded by PLPP2.
- 7.8468e-07 prot_Q8NEB5 [extracellular] + pmet_HMR_0598 [cytosol] → 1,2-diacylglycerol-LD-PE pool [cytosol] + Pi [cytosol]. (No8), encoded by PLPP5.
- 7.8468e-07 prot_O14495 [extracellular] + pmet_HMR_0598 [cytosol] → 1,2-diacylglycerol-LD-PE pool [cytosol] + Pi [cytosol]. (No9), encoded by PLPP3.
- 7.8468e-07 prot_Q5VZY2 [extracellular] + pmet_HMR_0598 [cytosol] → 1,2-diacylglycerol-LD-PE pool [cytosol] + Pi [cytosol]. (No10), encoded by PLPP4.
- 0.00029869 prot_Q8IV08 [extracellular] + pmet_HMR_0642 [cytosol] → ethanolamine [cytosol] + phosphatidate-LD-PE pool [cytosol]. (No2), encoded by PLD3.
- 0.00029869 prot_O14939 [extracellular] + pmet_HMR_0642 [cytosol] → ethanolamine [cytosol] + phosphatidate-LD-PE pool [cytosol]. (No3), encoded by PLD2.
- H2O + PE-LD pool → pmet_HMR_0643 in the cytosol. (arm), encoded by PLA2G4C or PLA2G12A or JMJD7-PLA2G4B or PLAAT3 or PLA2G6 or PLA2G4B.
- 1.3275e-08 prot_Q9UP65 [extracellular] + pmet_HMR_0643 [cytosol] → 1-acyl-PE pool [cytosol] + fatty acid-LD-PE pool [cytosol]. (No1), encoded by PLA2G4C.
- 1-acyl-PE pool + acyl-CoA-LD-PE pool → pmet_HMR_0644 in the cytosol. (arm), encoded by LPCAT3 or LPCAT1 or LPCAT4.
- 0.00038389 prot_Q6P1A2 [extracellular] + pmet_HMR_0644 [cytosol] → CoA [cytosol] + PE-LD pool [cytosol]. (No1), encoded by LPCAT3.
- PE-LD pool [cytosol] + SAM [cytosol] + 9.7012e-06 prot_Q9UBM1 [extracellular] → PE-NME-LD pool [cytosol] + SAH [cytosol]. (No1), encoded by PEMT.
- PE-NME-LD pool [cytosol] + SAM [cytosol] + 9.7012e-06 prot_Q9UBM1 [extracellular] → H+ [cytosol] + PPE-NME2-LD pool [cytosol] + SAH [cytosol]. (No1), encoded by PEMT.
- H+ [cytosol] + PPE-NME2-LD pool [cytosol] + SAM [cytosol] + 9.7012e-06 prot_Q9UBM1 [extracellular] → PC-LD pool [cytosol] + SAH [cytosol]. (No1), encoded by PEMT.
- H2O + PC-LD pool → pmet_HMR_0629 in the cytosol. (arm), encoded by PLD1 or PLD3 or PLD2 or PLD6.
- pmet_HMR_0629 [cytosol] + 0.00029869 prot_Q13393 [extracellular] → choline [cytosol] + phosphatidate-LD-PC pool [cytosol]. (No1), encoded by PLD1.
- pmet_HMR_0629 [cytosol] + 0.00029869 prot_Q8IV08 [extracellular] → choline [cytosol] + phosphatidate-LD-PC pool [cytosol]. (No2), encoded by PLD3.
- pmet_HMR_0629 [cytosol] + 0.00029869 prot_O14939 [extracellular] → choline [cytosol] + phosphatidate-LD-PC pool [cytosol]. (No3), encoded by PLD2.
- pmet_HMR_0629 [cytosol] + 2.2011e-08 prot_Q8N2A8 [extracellular] → choline [cytosol] + phosphatidate-LD-PC pool [cytosol]. (No4), encoded by PLD6.
- H2O + PC-LD pool → pmet_HMR_0630 in the cytosol. (arm), encoded by PLA2G4C or PLA2G12A or JMJD7-PLA2G4B or PLAAT3 or PLA2G6 or PLA2G4B.
- 1.3275e-08 prot_Q9UP65 [extracellular] + pmet_HMR_0630 [cytosol] → 2-lysolecithin pool [cytosol] + fatty acid-LD-PC pool [cytosol]. (No1), encoded by PLA2G4C.
- 2-lysolecithin pool + acyl-CoA-LD-PC pool → pmet_HMR_0632 in the cytosol. (arm), encoded by LPCAT3 or LPCAT1 or LPCAT4.
- 0.00038389 prot_Q6P1A2 [extracellular] + pmet_HMR_0632 [cytosol] → CoA [cytosol] + PC-LD pool [cytosol]. (No1), encoded by LPCAT3.
- cholesterol [cytosol] + PC-LD pool [cytosol] + 3.3102e-06 prot_P04180 [extracellular] → 2-lysolecithin pool [cytosol] + cholesterol-ester pool [cytosol]. (No1), encoded by LCAT.
- 2-lysolecithin pool + H2O → pmet_HMR_0633 in the cytosol. (arm), encoded by LYPLA2 or PNPLA6 or PLA2G15 or LYPLA1 or PNPLA8 or CLCF1.
- pmet_HMR_0633 [cytosol] + 1.5964e-07 prot_O95372 [extracellular] → fatty acid-LD-PC pool [cytosol] + sn-glycerol-3-PC [cytosol]. (No1), encoded by LYPLA2.
- H2O [cytosol] + sn-glycerol-3-PC [cytosol] + 1.2626e-06 prot_Q9NPB8 [extracellular] → choline [cytosol] + H+ [cytosol] + sn-glycerol-3-phosphate [cytosol]. (No1), encoded by GPCPD1.
- H2O [cytosol] + sn-glycerol-3-PC [cytosol] + 1.2626e-06 prot_Q9NPB8 [extracellular] → choline [cytosol] + H+ [cytosol] + Glycerol 2-Phosphate [cytosol]. Glycerophosphocholine Phosphodiesterase (No1), encoded by GPCPD1.
- pmet_HMR_0633 [cytosol] + 4.6962e-06 prot_Q8IY17 [extracellular] → fatty acid-LD-PC pool [cytosol] + sn-glycerol-3-PC [cytosol]. (No2), encoded by PNPLA6.
- 1.4172e-07 prot_Q8NCC3 [extracellular] + pmet_HMR_0633 [cytosol] → fatty acid-LD-PC pool [cytosol] + sn-glycerol-3-PC [cytosol]. (No3), encoded by PLA2G15.
- pmet_HMR_0633 [cytosol] + 1.5964e-07 prot_O75608 [extracellular] → fatty acid-LD-PC pool [cytosol] + sn-glycerol-3-PC [cytosol]. (No4), encoded by LYPLA1.
- pmet_HMR_0633 [cytosol] + 4.6962e-06 prot_Q9NP80 [extracellular] → fatty acid-LD-PC pool [cytosol] + sn-glycerol-3-PC [cytosol]. (No5), encoded by PNPLA8.
- pmet_HMR_0633 [cytosol] + 4.6962e-06 prot_Q9UBD9 [extracellular] → fatty acid-LD-PC pool [cytosol] + sn-glycerol-3-PC [cytosol]. (No6), encoded by CLCF1.
- 0.00038389 prot_Q8NF37 [extracellular] + pmet_HMR_0632 [cytosol] → CoA [cytosol] + PC-LD pool [cytosol]. (No2), encoded by LPCAT1.
- 0.00038389 prot_Q643R3 [extracellular] + pmet_HMR_0632 [cytosol] → CoA [cytosol] + PC-LD pool [cytosol]. (No3), encoded by LPCAT4.
- 1.3275e-08 prot_Q9BZM1 [extracellular] + pmet_HMR_0630 [cytosol] → 2-lysolecithin pool [cytosol] + fatty acid-LD-PC pool [cytosol]. (No2), encoded by PLA2G12A.
- 0.00025253 prot_P53816 [extracellular] + pmet_HMR_0630 [cytosol] → 2-lysolecithin pool [cytosol] + fatty acid-LD-PC pool [cytosol]. (No3), encoded by PLAAT3.
- 1.3275e-08 prot_O60733 [extracellular] + pmet_HMR_0630 [cytosol] → 2-lysolecithin pool [cytosol] + fatty acid-LD-PC pool [cytosol]. (No4), encoded by PLA2G6.
- 1.3275e-08 prot_P0C869 [extracellular] + pmet_HMR_0630 [cytosol] → 2-lysolecithin pool [cytosol] + fatty acid-LD-PC pool [cytosol]. (No5), encoded by PLA2G4B.
- 0.00038389 prot_Q8NF37 [extracellular] + pmet_HMR_0644 [cytosol] → CoA [cytosol] + PE-LD pool [cytosol]. (No2), encoded by LPCAT1.
- 0.00038389 prot_Q643R3 [extracellular] + pmet_HMR_0644 [cytosol] → CoA [cytosol] + PE-LD pool [cytosol]. (No3), encoded by LPCAT4.
- 1-acyl-PE pool + H+ + H2O → pmet_HMR_0645 in the cytosol. (arm), encoded by LYPLA2 or PNPLA6 or PLA2G15 or LYPLA1 or PNPLA8 or CLCF1.
- 1.5964e-07 prot_O95372 [extracellular] + pmet_HMR_0645 [cytosol] → fatty acid-LD-PE pool [cytosol] + sn-glycerol-3-PE [cytosol]. (No1), encoded by LYPLA2.
- H2O [cytosol] + sn-glycerol-3-PE [cytosol] + 1.2626e-06 prot_Q9NPB8 [extracellular] → ethanolamine [cytosol] + H+ [cytosol] + sn-glycerol-3-phosphate [cytosol]. (No1), encoded by GPCPD1.
- 4.6962e-06 prot_Q8IY17 [extracellular] + pmet_HMR_0645 [cytosol] → fatty acid-LD-PE pool [cytosol] + sn-glycerol-3-PE [cytosol]. (No2), encoded by PNPLA6.
- 1.4172e-07 prot_Q8NCC3 [extracellular] + pmet_HMR_0645 [cytosol] → fatty acid-LD-PE pool [cytosol] + sn-glycerol-3-PE [cytosol]. (No3), encoded by PLA2G15.
- 1.5964e-07 prot_O75608 [extracellular] + pmet_HMR_0645 [cytosol] → fatty acid-LD-PE pool [cytosol] + sn-glycerol-3-PE [cytosol]. (No4), encoded by LYPLA1.
- 4.6962e-06 prot_Q9NP80 [extracellular] + pmet_HMR_0645 [cytosol] → fatty acid-LD-PE pool [cytosol] + sn-glycerol-3-PE [cytosol]. (No5), encoded by PNPLA8.
- 4.6962e-06 prot_Q9UBD9 [extracellular] + pmet_HMR_0645 [cytosol] → fatty acid-LD-PE pool [cytosol] + sn-glycerol-3-PE [cytosol]. (No6), encoded by CLCF1.
- 1.3275e-08 prot_Q9BZM1 [extracellular] + pmet_HMR_0643 [cytosol] → 1-acyl-PE pool [cytosol] + fatty acid-LD-PE pool [cytosol]. (No2), encoded by PLA2G12A.
- 0.00025253 prot_P53816 [extracellular] + pmet_HMR_0643 [cytosol] → 1-acyl-PE pool [cytosol] + fatty acid-LD-PE pool [cytosol]. (No3), encoded by PLAAT3.
- 1.3275e-08 prot_O60733 [extracellular] + pmet_HMR_0643 [cytosol] → 1-acyl-PE pool [cytosol] + fatty acid-LD-PE pool [cytosol]. (No4), encoded by PLA2G6.
- 1.3275e-08 prot_P0C869 [extracellular] + pmet_HMR_0643 [cytosol] → 1-acyl-PE pool [cytosol] + fatty acid-LD-PE pool [cytosol]. (No5), encoded by PLA2G4B.
- 0.0046975 prot_Q9C0D9 [extracellular] + pmet_HMR_0614 [cytosol] → CMP [cytosol] + PE-LD pool [cytosol]. (No2), encoded by SELENOI.
- 1,2-diacylglycerol-LD-PS pool + CDP-ethanolamine → pmet_HMR_0615 in the cytosol. (arm), encoded by CEPT1 or SELENOI.
- 0.0046975 prot_Q9Y6K0 [extracellular] + pmet_HMR_0615 [cytosol] → CMP [cytosol] + H+ [cytosol] + PE-PS-LD pool [cytosol]. (No1), encoded by CEPT1.
- CO2 [cytosol] + PE-PS-LD pool [cytosol] + 0.0052083 prot_Q9UG56 [extracellular] → PS-LD pool [cytosol]. (No1), encoded by PISD.
- H2O + PS-LD pool → pmet_HMR_0660 in the cytosol. (arm), encoded by PLD1 or PLD3 or PLD2.
- 0.00029869 prot_Q13393 [extracellular] + pmet_HMR_0660 [cytosol] → phosphatidate-LD-PS pool [cytosol] + serine [cytosol]. (No1), encoded by PLD1.
- H2O + phosphatidate-LD-PS pool → pmet_HMR_0599 in the cytosol. (arm), encoded by PLPP1 or LPIN2 or PLPPR2 or PLPPR3 or LPIN3 or LPIN1 or PLPP2 or PLPP5 or PLPP3 or PLPP4.
- 7.8468e-07 prot_O14494 [extracellular] + pmet_HMR_0599 [cytosol] → 1,2-diacylglycerol-LD-PS pool [cytosol] + Pi [cytosol]. (No1), encoded by PLPP1.
- 7.8468e-07 prot_Q92539 [extracellular] + pmet_HMR_0599 [cytosol] → 1,2-diacylglycerol-LD-PS pool [cytosol] + Pi [cytosol]. (No2), encoded by LPIN2.
- 7.8468e-07 prot_Q96GM1 [extracellular] + pmet_HMR_0599 [cytosol] → 1,2-diacylglycerol-LD-PS pool [cytosol] + Pi [cytosol]. (No3), encoded by PLPPR2.
- 7.8468e-07 prot_Q6T4P5 [extracellular] + pmet_HMR_0599 [cytosol] → 1,2-diacylglycerol-LD-PS pool [cytosol] + Pi [cytosol]. (No4), encoded by PLPPR3.
- 7.8468e-07 prot_Q9BQK8 [extracellular] + pmet_HMR_0599 [cytosol] → 1,2-diacylglycerol-LD-PS pool [cytosol] + Pi [cytosol]. (No5), encoded by LPIN3.
- 7.8468e-07 prot_Q14693 [extracellular] + pmet_HMR_0599 [cytosol] → 1,2-diacylglycerol-LD-PS pool [cytosol] + Pi [cytosol]. (No6), encoded by LPIN1.
- 7.8468e-07 prot_O43688 [extracellular] + pmet_HMR_0599 [cytosol] → 1,2-diacylglycerol-LD-PS pool [cytosol] + Pi [cytosol]. (No7), encoded by PLPP2.
- 7.8468e-07 prot_Q8NEB5 [extracellular] + pmet_HMR_0599 [cytosol] → 1,2-diacylglycerol-LD-PS pool [cytosol] + Pi [cytosol]. (No8), encoded by PLPP5.
- 7.8468e-07 prot_O14495 [extracellular] + pmet_HMR_0599 [cytosol] → 1,2-diacylglycerol-LD-PS pool [cytosol] + Pi [cytosol]. (No9), encoded by PLPP3.
- 7.8468e-07 prot_Q5VZY2 [extracellular] + pmet_HMR_0599 [cytosol] → 1,2-diacylglycerol-LD-PS pool [cytosol] + Pi [cytosol]. (No10), encoded by PLPP4.
- 0.00029869 prot_Q8IV08 [extracellular] + pmet_HMR_0660 [cytosol] → phosphatidate-LD-PS pool [cytosol] + serine [cytosol]. (No2), encoded by PLD3.
- 0.00029869 prot_O14939 [extracellular] + pmet_HMR_0660 [cytosol] → phosphatidate-LD-PS pool [cytosol] + serine [cytosol]. (No3), encoded by PLD2.
- 0.0046975 prot_Q9C0D9 [extracellular] + pmet_HMR_0615 [cytosol] → CMP [cytosol] + H+ [cytosol] + PE-PS-LD pool [cytosol]. (No2), encoded by SELENOI.
- ethanolamine-phosphate [cytosol] + SAM [cytosol] + 0.0038052 prot_Q02318 [extracellular] → H+ [cytosol] + N-methylethanolamine-phosphate [cytosol] + SAH [cytosol]. (No1), encoded by CYP27A1.
- N-methylethanolamine-phosphate [cytosol] + SAM [cytosol] + 0.0038052 prot_Q02318 [extracellular] → 2 H+ [cytosol] + phosphodimethylethanolamine [cytosol] + SAH [cytosol]. (No1), encoded by CYP27A1.
- phosphodimethylethanolamine [cytosol] + SAM [cytosol] + 0.0038052 prot_Q02318 [extracellular] → phosphocholine [cytosol] + SAH [cytosol]. (No1), encoded by CYP27A1.
- 5.1071e-06 prot_P35790 [extracellular] + pmet_HMR_0648 [cytosol] → ADP [cytosol] + ethanolamine-phosphate [cytosol] + H+ [cytosol]. (No2), encoded by CHKA.
- pmet_HMR_0648 [cytosol] + 1.7361 prot_Q9HBU6 [extracellular] → ADP [cytosol] + ethanolamine-phosphate [cytosol] + H+ [cytosol]. (No3), encoded by ETNK1.
- pmet_HMR_0648 [cytosol] + 1.7361 prot_Q9NVF9 [extracellular] → ADP [cytosol] + ethanolamine-phosphate [cytosol] + H+ [cytosol]. (No4), encoded by ETNK2.
- 0.0046975 prot_Q9Y6K0 [extracellular] + pmet_HMR_0625 [cytosol] → CMP [cytosol] + PC-LD pool [cytosol]. (No2), encoded by CEPT1.
- 7.8468e-07 prot_Q92539 [extracellular] + pmet_HMR_0597 [cytosol] → 1,2-diacylglycerol-LD-PC pool [cytosol] + Pi [cytosol]. (No2), encoded by LPIN2.
- 7.8468e-07 prot_Q96GM1 [extracellular] + pmet_HMR_0597 [cytosol] → 1,2-diacylglycerol-LD-PC pool [cytosol] + Pi [cytosol]. (No3), encoded by PLPPR2.
- 7.8468e-07 prot_Q6T4P5 [extracellular] + pmet_HMR_0597 [cytosol] → 1,2-diacylglycerol-LD-PC pool [cytosol] + Pi [cytosol]. (No4), encoded by PLPPR3.
- 7.8468e-07 prot_Q9BQK8 [extracellular] + pmet_HMR_0597 [cytosol] → 1,2-diacylglycerol-LD-PC pool [cytosol] + Pi [cytosol]. (No5), encoded by LPIN3.
- 7.8468e-07 prot_Q14693 [extracellular] + pmet_HMR_0597 [cytosol] → 1,2-diacylglycerol-LD-PC pool [cytosol] + Pi [cytosol]. (No6), encoded by LPIN1.
- 7.8468e-07 prot_O43688 [extracellular] + pmet_HMR_0597 [cytosol] → 1,2-diacylglycerol-LD-PC pool [cytosol] + Pi [cytosol]. (No7), encoded by PLPP2.
- 7.8468e-07 prot_Q8NEB5 [extracellular] + pmet_HMR_0597 [cytosol] → 1,2-diacylglycerol-LD-PC pool [cytosol] + Pi [cytosol]. (No8), encoded by PLPP5.
- 7.8468e-07 prot_O14495 [extracellular] + pmet_HMR_0597 [cytosol] → 1,2-diacylglycerol-LD-PC pool [cytosol] + Pi [cytosol]. (No9), encoded by PLPP3.
- 7.8468e-07 prot_Q5VZY2 [extracellular] + pmet_HMR_0597 [cytosol] → 1,2-diacylglycerol-LD-PC pool [cytosol] + Pi [cytosol]. (No10), encoded by PLPP4.
- 1.4172e-07 prot_Q9NRZ5 [extracellular] + pmet_HMR_0589 [cytosol] → CoA [cytosol] + phosphatidate-LD-PC pool [cytosol]. (No2), encoded by AGPAT4.
- 1.4172e-07 prot_Q6ZWT7 [extracellular] + pmet_HMR_0589 [cytosol] → CoA [cytosol] + phosphatidate-LD-PC pool [cytosol]. (No3), encoded by MBOAT2.
- 1.4172e-07 prot_Q9NUQ2 [extracellular] + pmet_HMR_0589 [cytosol] → CoA [cytosol] + phosphatidate-LD-PC pool [cytosol]. (No4), encoded by AGPAT5.
- 1.4172e-07 prot_Q9NRZ7 [extracellular] + pmet_HMR_0589 [cytosol] → CoA [cytosol] + phosphatidate-LD-PC pool [cytosol]. (No5), encoded by AGPAT3.
- 1.4172e-07 prot_O15120 [extracellular] + pmet_HMR_0589 [cytosol] → CoA [cytosol] + phosphatidate-LD-PC pool [cytosol]. (No6), encoded by AGPAT2.
- 1.4172e-07 prot_Q6UWP7 [extracellular] + pmet_HMR_0589 [cytosol] → CoA [cytosol] + phosphatidate-LD-PC pool [cytosol]. (No7), encoded by LCLAT1.
- 1.4172e-07 prot_Q99943 [extracellular] + pmet_HMR_0589 [cytosol] → CoA [cytosol] + phosphatidate-LD-PC pool [cytosol]. (No8), encoded by AGPAT1.
- 1-acylglycerol-3P-LD-PE pool + acyl-CoA-LD-PE pool → pmet_HMR_0590 in the cytosol. (arm), encoded by ABHD5 or AGPAT4 or MBOAT2 or AGPAT5 or AGPAT3 or AGPAT2 or LCLAT1 or AGPAT1.
- 1.4172e-07 prot_Q8WTS1 [extracellular] + pmet_HMR_0590 [cytosol] → CoA [cytosol] + phosphatidate-LD-PE pool [cytosol]. (No1), encoded by ABHD5.
- 1.4172e-07 prot_Q9NRZ5 [extracellular] + pmet_HMR_0590 [cytosol] → CoA [cytosol] + phosphatidate-LD-PE pool [cytosol]. (No2), encoded by AGPAT4.
- 1.4172e-07 prot_Q6ZWT7 [extracellular] + pmet_HMR_0590 [cytosol] → CoA [cytosol] + phosphatidate-LD-PE pool [cytosol]. (No3), encoded by MBOAT2.
- 1.4172e-07 prot_Q9NUQ2 [extracellular] + pmet_HMR_0590 [cytosol] → CoA [cytosol] + phosphatidate-LD-PE pool [cytosol]. (No4), encoded by AGPAT5.
- 1.4172e-07 prot_Q9NRZ7 [extracellular] + pmet_HMR_0590 [cytosol] → CoA [cytosol] + phosphatidate-LD-PE pool [cytosol]. (No5), encoded by AGPAT3.
- 1.4172e-07 prot_O15120 [extracellular] + pmet_HMR_0590 [cytosol] → CoA [cytosol] + phosphatidate-LD-PE pool [cytosol]. (No6), encoded by AGPAT2.
- 1.4172e-07 prot_Q6UWP7 [extracellular] + pmet_HMR_0590 [cytosol] → CoA [cytosol] + phosphatidate-LD-PE pool [cytosol]. (No7), encoded by LCLAT1.
- 1.4172e-07 prot_Q99943 [extracellular] + pmet_HMR_0590 [cytosol] → CoA [cytosol] + phosphatidate-LD-PE pool [cytosol]. (No8), encoded by AGPAT1.
- 1-acylglycerol-3P-LD-PS pool + acyl-CoA-LD-PS pool → pmet_HMR_0591 in the cytosol. (arm), encoded by ABHD5 or AGPAT4 or MBOAT2 or AGPAT5 or AGPAT3 or AGPAT2 or LCLAT1 or AGPAT1.
- 1.4172e-07 prot_Q8WTS1 [extracellular] + pmet_HMR_0591 [cytosol] → CoA [cytosol] + phosphatidate-LD-PS pool [cytosol]. (No1), encoded by ABHD5.
- 1.4172e-07 prot_Q9NRZ5 [extracellular] + pmet_HMR_0591 [cytosol] → CoA [cytosol] + phosphatidate-LD-PS pool [cytosol]. (No2), encoded by AGPAT4.
- 1.4172e-07 prot_Q6ZWT7 [extracellular] + pmet_HMR_0591 [cytosol] → CoA [cytosol] + phosphatidate-LD-PS pool [cytosol]. (No3), encoded by MBOAT2.
- 1.4172e-07 prot_Q9NUQ2 [extracellular] + pmet_HMR_0591 [cytosol] → CoA [cytosol] + phosphatidate-LD-PS pool [cytosol]. (No4), encoded by AGPAT5.
- 1.4172e-07 prot_Q9NRZ7 [extracellular] + pmet_HMR_0591 [cytosol] → CoA [cytosol] + phosphatidate-LD-PS pool [cytosol]. (No5), encoded by AGPAT3.
- 1.4172e-07 prot_O15120 [extracellular] + pmet_HMR_0591 [cytosol] → CoA [cytosol] + phosphatidate-LD-PS pool [cytosol]. (No6), encoded by AGPAT2.
- 1.4172e-07 prot_Q6UWP7 [extracellular] + pmet_HMR_0591 [cytosol] → CoA [cytosol] + phosphatidate-LD-PS pool [cytosol]. (No7), encoded by LCLAT1.
- 1.4172e-07 prot_Q99943 [extracellular] + pmet_HMR_0591 [cytosol] → CoA [cytosol] + phosphatidate-LD-PS pool [cytosol]. (No8), encoded by AGPAT1.
- 1-acylglycerol-3P-LD-PI pool + acyl-CoA-LD-PI pool → pmet_HMR_0592 in the cytosol. (arm), encoded by ABHD5 or AGPAT4 or MBOAT2 or AGPAT5 or AGPAT3 or AGPAT2 or LCLAT1 or AGPAT1.
- 1.4172e-07 prot_Q8WTS1 [extracellular] + pmet_HMR_0592 [cytosol] → CoA [cytosol] + phosphatidate-LD-PI pool [cytosol]. (No1), encoded by ABHD5.
- H2O + phosphatidate-LD-PI pool → pmet_HMR_0600 in the cytosol. (arm), encoded by PLPP1 or LPIN2 or PLPPR2 or PLPPR3 or LPIN3 or LPIN1 or PLPP2 or PLPP5 or PLPP3 or PLPP4.